De Novo Triacylglycerol Biosynthesis TG(14:1(9Z)/20:3(8Z,11Z,14Z)/24:0) (SMP0088676, PW089695)

Organism: Rattus norvegicus
Category: Metabolic

Summary
A triglyceride (TG, triacylglycerol, TAG, or triacylglyceride) is an ester derived from glycerol and three fatty acids. Triglycerides are the main constituents of body fat in humans and other animals, as well as vegetable fat. They are also present in the blood to enable the bidirectional transference of adipose fat and blood glucose from the liver, and are a major component of human skin oils (Wikipedia). De novo biosynthesis of triglycerides is also known as the phosphatidic acid pathway, and it is mainly associated with the liver and adipose tissue. All membrane-localized enzymes are coloured dark green in the image. First, dihydroxyacetone phosphate (or glycerone phosphate) from glycolysis is used by the cytosolic enzyme glycerol-3-phosphate dehydrogenase [NAD(+)] to synthesize sn-glycerol 3-phosphate. Second, the mitochondrial outer membrane enzyme glycerol-3-phosphate acyltransferase esterifies an acyl-group to the sn-1 position of sn-glycerol 3-phosphate to form 1-acyl-sn-glycerol 3-phosphate (lysophosphatidic acid or LPA). The next three steps are localized to the endoplasmic reticulum membrane. The enzyme 1-acyl-sn-glycerol-3-phosphate acyltransferase converts LPA into phosphatidic acid (1,2-diacyl-sn-glycerol 3-phosphate) by esterifying an acyl-group to the sn-2 position of the glycerol backbone. Next, magnesium-dependent phosphatidate phosphatase catalyzes the conversion of phosphatidic acid into diacylglycerol. Last, the enzyme diacylglycerol O-acyltransferase synthesizes triacylglycerol from diacylglycerol and a fatty acyl-CoA.

Reactions
1. NADH + Dihydroxyacetone phosphate + Hydrogen Ion => NAD + Glycerol 3-phosphate; catalyst: Glycerol-3-phosphate dehydrogenase [NAD(+)], cytoplasmic (Gpd1l)
2. Myristoleoyl-CoA + Glycerol 3-phosphate => Coenzyme A + LPA(14:1(9Z)/0:0); catalyst: Glycerol-3-phosphate acyltransferase 2, mitochondrial (Gpat2)
3. Transport: LPA(14:1(9Z)/0:0) [Mitochondrial Outer Membrane] => LPA(14:1(9Z)/0:0) [Endoplasmic Reticulum Membrane]
4. Dihomo-gamma-Linolenoyl-CoA + LPA(14:1(9Z)/0:0) => Coenzyme A + PA(14:1(9Z)/20:3(8Z,11Z,14Z)); catalyst: 1-acylglycerol-3-phosphate O-acyltransferase 1
5. PA(14:1(9Z)/20:3(8Z,11Z,14Z)) + Water => DG(14:1(9Z)/20:3(8Z,11Z,14Z)/0:0) + Phosphate; catalyst: Lipin 2
6. Tetracosanoyl-CoA + DG(14:1(9Z)/20:3(8Z,11Z,14Z)/0:0) => Coenzyme A + TG(14:1(9Z)/20:3(8Z,11Z,14Z)/24:0); catalyst: Diacylglycerol O-acyltransferase (Dgat1)

Linked pathways
Glycolysis via Dihydroxyacetone phosphate

Proteins
Glycerol-3-phosphate dehydrogenase [NAD(+)] (Gpd1l, D3ZAP9); Glycerol-3-phosphate acyltransferase 2, mitochondrial (Gpat2, D3ZI76); 1-acylglycerol-3-phosphate O-acyltransferase 1; Lipin 2; Diacylglycerol O-acyltransferase 1 (Dgat1, Q9ERM3)

Metabolites
Coenzyme A; DG(14:1(9Z)/20:3(8Z,11Z,14Z)/0:0); Dihomo-gamma-Linolenoyl-CoA; Dihydroxyacetone phosphate; Glycerol 3-phosphate; Hydrogen Ion; LPA(14:1(9Z)/0:0); Myristoleoyl-CoA; NAD; NADH; PA(14:1(9Z)/20:3(8Z,11Z,14Z)); Phosphate; TG(14:1(9Z)/20:3(8Z,11Z,14Z)/24:0); Tetracosanoyl-CoA; Water